One subsystem of Path2Models BMID000000141959, a genome-scale metabolic model of Hyphomonas neptunium (strain ATCC 15444): 28 reactions and 33 genes.
The model assigns no subsystems; reactions are grouped by the KEGG pathway of their KEGG reaction, so a group may be only a fragment of its pathway. Arrows are two-way because the pipeline did not curate directions.

- H2O + GDP-4-dehydro-6-deoxy-alpha-D-mannose(2-) <=> GDP-alpha-D-mannose in the intracellular. GDP-mannose 4,6-hydro-lyase (GDP-4-dehydro-6-deoxy-D-mannose-forming) (EC 4.2.1.47), encoded by HNE_0793 or MetaCyc_GI69_793_MONOMER.
- H(+) + GDP-alpha-D-mannose + phosphate <=> H(+) + GDP(2-) + alpha-D-mannose 1-phosphate(2-) in the intracellular. GDP:D-mannose-1-phosphate guanylyltransferase (EC 2.7.7.22), encoded by MetaCyc_GI69_775_MONOMER.
- alpha-D-mannose 1-phosphate(2-) <=> D-mannopyranose 6-phosphate(2-) in the intracellular. D-mannose 6-phosphate 1,6-phosphomutase (EC 5.4.2.8), encoded by HNE_3238 or MetaCyc_GI69_3239_MONOMER.
- 2 H(+) + D-mannopyranose 6-phosphate(2-) + Protein histidine <=> D-mannopyranose + Protein N(pi)-phospho-L-histidine in the intracellular. Protein-N(pai)-phosphohistidine:sugar N(pai)-phosphotransferase (EC 2.7.1.69), encoded by HNE_0438.
- H(+) + D-mannopyranose 6-phosphate(2-) + ADP <=> D-mannopyranose + ATP in the intracellular. ATP:D-mannose 6-phosphotransferase (EC 2.7.1.1, 2.7.1.7), encoded by HNE_0438.
- beta-D-fructofuranose 6-phosphate(2-) <=> D-mannopyranose 6-phosphate(2-) in the intracellular. D-mannose-6-phosphate aldose-ketose-isomerase (EC 5.3.1.8), encoded by MetaCyc_GI69_775_MONOMER.
- H(+) + GTP + alpha-D-mannose 1-phosphate(2-) <=> diphosphate(3-) + GDP-alpha-D-mannose in the intracellular. GTP:alpha-D-mannose-1-phosphate guanylyltransferase (EC 2.7.7.13), encoded by MetaCyc_GI69_775_MONOMER.
- H(+) + diphosphate(3-) + UDP-D-glucose(2-) <=> H(+) + UTP (3-) + alpha-D-glucose 1-phosphate(2-) in the intracellular. UTP:alpha-D-glucose-1-phosphate uridylyltransferase (EC 2.7.7.9), encoded by HNE_1147 or MetaCyc_GI69_1147_MONOMER.
- alpha-D-glucose 6-phosphate(2-) <=> alpha-D-glucose 1-phosphate(2-) in the intracellular. alpha-D-Glucose 1-phosphate 1,6-phosphomutase (EC 5.4.2.10, 5.4.2.2, 5.4.2.5, 5.4.2.6, 5.4.2.8), encoded by HNE_3238 or MetaCyc_GI69_3239_MONOMER.
- H(+) + diphosphate(3-) + UDP-N-acetyl-alpha-D-glucosamine(2-) <=> H(+) + UTP (3-) + N-acetyl-alpha-D-glucosamine 1-phosphate(2-) in the intracellular. UTP:N-acetyl-alpha-D-glucosamine-1-phosphate uridylyltransferase (EC 2.7.7.23), encoded by HNE_0705 or MetaCyc_GI69_705_MONOMER.
- H(+) + CoA + N-acetyl-alpha-D-glucosamine 1-phosphate(2-) <=> acetyl-CoA(4-) + alpha-D-glucosamine 1-phosphate(1-) in the intracellular. Acetyl-CoA:D-glucosamine-1-phosphate N-acetyltransferase (EC 2.3.1.157), encoded by HNE_0705 or MetaCyc_GI69_705_MONOMER.
- alpha-D-glucosamine 1-phosphate(1-) <=> 2-ammonio-2-deoxy-D-glucopyranose 6-phosphate(1-) in the intracellular. D-Glucosamine 1-phosphate 1,6-phosphomutase (EC 5.4.2.10, 5.4.2.2), encoded by HNE_0168 or MetaCyc_GI69_168_MONOMER.
- L-glutamine zwitterion + beta-D-fructofuranose 6-phosphate(2-) <=> 2-ammonio-2-deoxy-D-glucopyranose 6-phosphate(1-) + L-glutamate in the intracellular. L-glutamine:D-fructose-6-phosphate isomerase (deaminating) (EC 2.6.1.16), encoded by HNE_0778 or HNE_0882 or MetaCyc_GI69_778_MONOMER.
- H2O + 2-ammonio-2-deoxy-D-glucopyranose 6-phosphate(1-) <=> NH4(+) + beta-D-fructofuranose 6-phosphate(2-) in the intracellular. D-glucosamine-6-phosphate aminohydrolase (ketol isomerizing) (EC 3.5.99.6), encoded by HNE_0882 or HNE_0778.
- beta-D-fructofuranose 6-phosphate(2-) <=> alpha-D-glucose 6-phosphate(2-) in the intracellular. alpha-D-Glucose 6-phosphate ketol-isomerase (EC 5.3.1.9), encoded by HNE_1733 or MetaCyc_GI69_1733_MONOMER.
- H(+) + alpha-D-glucose 6-phosphate(2-) + ADP <=> ATP + alpha-D-glucose in the intracellular. ATP:alpha-D-glucose 6-phosphotransferase (EC 2.7.1.1, 2.7.1.2), encoded by HNE_1741.
- an oligophosphate + alpha-D-glucose <=> an oligophosphate + alpha-D-glucose 6-phosphate(2-) in the intracellular. Polyphosphate:D-glucose 6-phosphotransferase (EC 2.7.1.63), encoded by HNE_1741.
- UDP-D-glucose(2-) <=> UDP-alpha-D-galactose in the intracellular. UDP-glucose 4-epimerase (EC 5.1.3.2), encoded by HNE_1200 or MetaCyc_GI69_1592_MONOMER or MetaCyc_GI69_1200_MONOMER.
- UDP-alpha-D-galacturonate <=> UDP-alpha-D-glucuronate(3-) in the intracellular. UDP-glucuronate 4-epimerase (EC 5.1.3.6), encoded by HNE_2639.
- H2O + UDP-D-glucose(2-) + 2 NAD(+) <=> 3 H(+) + 2 NADH(2-) + UDP-alpha-D-glucuronate(3-) in the intracellular. UDP-glucose:NAD+ 6-oxidoreductase (EC 1.1.1.22), encoded by HNE_3236 or MetaCyc_GI69_3237_MONOMER.
- H(+) + NADH(2-) + UDP-N-acetyl-3-O-(1-carboxylatovinyl)-alpha-D-glucosamine <=> UDP-N-acetyl-alpha-D-muramate + NAD(+) in the intracellular. UDP-N-acetylmuramate:NADP+ oxidoreductase (EC 1.1.1.158), encoded by HNE_0397.
- H(+) + UDP-N-acetyl-3-O-(1-carboxylatovinyl)-alpha-D-glucosamine + NADPH <=> NADP(+) + UDP-N-acetyl-alpha-D-muramate in the intracellular. UDP-N-acetylmuramate:NADP+ oxidoreductase (EC 1.1.1.158), encoded by HNE_0397 or MetaCyc_GI69_397_MONOMER.
- H(+) + GDP-4-dehydro-6-deoxy-alpha-D-mannose(2-) + NADPH <=> GDP-6-deoxy-alpha-D-mannose + NADP(+) in the intracellular. GDP-6-deoxy-D-mannose:NADP+ 4-oxidoreductase (EC 1.1.1.187, 1.1.1.281), encoded by MetaCyc_GI69_794_MONOMER.
- UDP-alpha-D-glucuronate(3-) <=> UDP-L-iduronate(3-) in the intracellular. UDP-glucuronate 5'-epimerase (EC 5.1.3.12), encoded by MetaCyc_GI69_2640_MONOMER.
- UDP-N-acetyl-alpha-D-glucosamine(2-) + phosphoenolpyruvate <=> UDP-N-acetyl-3-O-(1-carboxylatovinyl)-alpha-D-glucosamine + phosphate in the intracellular. Phosphoenolpyruvate:UDP-N-acetyl-D-glucosamine 1-carboxyvinyl-transferase (EC 2.5.1.7), encoded by HNE_1344 or MetaCyc_GI69_1344_MONOMER.
- N-acetyl-alpha-D-mannosamine <=> N-acetyl-D-glucosamine in the intracellular. D-Mannitol:NAD+ 2-oxidoreductase (EC 5.-.-.-, 5.1.3.8), encoded by HNE_0782.
- N,N'-diacetylchitobiose + H2O <=> 2 N-acetyl-D-glucosamine in the intracellular. chitobiose N-acetylglucosaminohydrolase (EC 3.2.1.52), encoded by HNE_2048 or MetaCyc_GI69_2049_MONOMER.
- (R)-lactate + N-acetyl-D-glucosamine 6-phosphate <=> N-acetyl-beta-muramate 6-phosphate + H2O in the intracellular. N-acetylmuramate 6-phosphate hydro-lyase (N-acetyl-D-glucosamine 6-phosphate forming) (EC 4.2.1.126), no gene assigned.

Subsystem: Amino sugar and nucleotide sugar metabolism